One subsystem of 1261058.4 (emmamglass/Gardnerella_Pangenome), a genome-scale metabolic model of Gardnerella vaginalis JCP7276: 8 reactions and 8 genes.
The model file names no subsystems; reactions are grouped by the subsystem or pathway that their identifiers have in BiGG, VMH, KEGG or MetaCyc, so a group may be only a fragment of its pathway.
The model names genes by KEGG entries, such as gvh:HMPREF9231_0870. These are probably homologs, not this organism's own genes.

- L-Fuconate -> 2-Dehydro-3-deoxy-L-fuconate + H2O in the cytosol. L-Fuconate hydro-lyase (EC 4.2.1.68), encoded by gvh:HMPREF9231_0870.
- D-Mannose1-phosphate + GTP -> GDP-mannose + PPi in the cytosol. Mannose-1-Phosphate Guanylyltransferase (EC 2.7.7.13), encoded by ful:C4N20_04100.
- ALPHA-D-GLUCOSE <-> D-Fructose in the cytosol. alpha-D-Glucose aldose-ketose-isomerase (EC 5.3.1.5), encoded by bad:BAD_0422.
- D-Fructose + ATP <-> 6-O-phosphonato-beta-D-fructofuranose + ADP + H+ in the cytosol. ATP:D-fructose 6-phosphotransferase (EC 2.7.1.1, 2.7.1.4), encoded by gvh:HMPREF9231_0350.
- L-Fuculose1-phosphate <-> Glycerone-phosphate + L-Lactaldehyde in the cytosol. L-Fuculose-1-Phosphate Lactaldehyde-Lyase (EC 4.1.2.17), encoded by rpne:NCTC8284_00979.
- D-fructose-1-phosphate <-> D-Glyceraldehyde + Glycerone-phosphate in the cytosol. D-Fructose 1-phosphate D-glyceraldehyde-3-phosphate-lyase (EC 4.1.2.13), encoded by gvh:HMPREF9231_1338.
- D-Mannose1-phosphate <-> D-mannose-6-phosphate in the cytosol. D-Mannose 6-phosphate 1,6-phosphomutase (EC 5.4.2.8), encoded by hea:HL652_03140.
- L-Fucose + NAD <-> L-Fucono-1,5-lactone + NADH + H+ in the cytosol. L-fucose:NAD+ 1-oxidoreductase (EC 1.1.1.122), encoded by gvg:HMPREF0421_20694.

Subsystem: Fructose and mannose metabolism